One subsystem of OcolligataOC4 (maureencarey/paradigm), a genome-scale metabolic model of an organism or community that the file does not name: 3 reactions and 2 genes.
The model file names no subsystems; reactions are grouped by the subsystem or pathway that their identifiers have in BiGG, VMH, KEGG or MetaCyc, so a group may be only a fragment of its pathway.

1. 2-oxoisovalerate dehydrogenase (acylating; 4-methyl-2-oxopentaoate), EC 1.2.1.25
   4-Methyl-2-oxopentanoate + Coenzyme A + Nicotinamide adenine dinucleotide => CO2 + Isovaleryl-CoA + Nicotinamide adenine dinucleotide - reduced  (cytosol)
   Genes: (M896_041630-t26_1-p1 and M896_100510-t26_1-p1) or M896_041630-t26_1-p1 or M896_100510-t26_1-p1

2. 2-oxoisovalerate dehydrogenase (acylating; 3-methyl-2-oxobutanoate), EC 1.2.1.25
   3-Methyl-2-oxobutanoate + Coenzyme A + Nicotinamide adenine dinucleotide => CO2 + Isobutyryl-CoA + Nicotinamide adenine dinucleotide - reduced  (cytosol)
   Genes: (M896_041630-t26_1-p1 and M896_100510-t26_1-p1) or M896_041630-t26_1-p1 or M896_100510-t26_1-p1

3. 2-oxoisovalerate dehydrogenase (acylating; 3-methyl-2-oxopentanoate), EC 1.2.1.25
   (S)-3-Methyl-2-oxopentanoate + Coenzyme A + Nicotinamide adenine dinucleotide => 2-Methylbutanoyl-CoA + CO2 + Nicotinamide adenine dinucleotide - reduced  (cytosol)
   Genes: (M896_041630-t26_1-p1 and M896_100510-t26_1-p1) or M896_041630-t26_1-p1 or M896_100510-t26_1-p1

Subsystem: Valine, leucine and isoleucine degradation